One subsystem of SRR9222246.asm1 (Gibbons-Lab/2021_microbiome_course_data), a genome-scale metabolic model of an organism or community that the file does not name: 18 reactions and 3 genes.
The model file names no subsystems; reactions are grouped by the subsystem or pathway that their identifiers have in BiGG, VMH, KEGG or MetaCyc, so a group may be only a fragment of its pathway.

1. Fatty acid  CoA ligase  tetradecenoate, EC 6.2.1.3
   ATP + CoA + Tetradecenoate (n-C14:1) → AMP + Diphosphate + Tetradecenoyl-CoA (n-C14:1CoA)  (cytosol)
   Genes: k141_18_28
   MetaNetX MNXR99148

2. Fatty acid  CoA ligase  hexanoate
   ATP + CoA + Hexanoate (n-C6:0) → AMP + Hexanoyl-CoA (n-C6:0CoA) + Diphosphate  (cytosol)
   Genes: k141_18_28

3. Acetyl CoA C acyltransferase  3 oxononaryl CoA
   3 Oxononanoyl CoA + CoA → Acetyl-CoA + Heptanoyl-COA  (cytosol)

4. Fatty acid synthase  n C80   lumped reaction, EC 2.3.1.85
   Acetyl-CoA + 8 H+ + 3 Malonyl CoA + 6 NADPH → 3 CO2 + 4 CoA + 2 H2O + 6 NADP+ + Octanoate (n-C8:0)  (cytosol)
   Genes: k141_139_15
   MetaNetX MNXR99416

5. Fatty acid synthase  n C100, EC 2.3.1.85
   3 H+ + Malonyl CoA + 2 NADPH + Octanoate (n-C8:0) → CO2 + CoA + Decanoate (n-C10:0) + H2O + 2 NADP+  (cytosol)
   Genes: k141_139_15
   MetaNetX MNXR99382

6. Fatty acid synthase  n C120, EC 2.3.1.85
   Decanoate (n-C10:0) + 3 H+ + Malonyl CoA + 2 NADPH → CO2 + CoA + Dodecanoate (n-C12:0) + H2O + 2 NADP+  (cytosol)
   Genes: k141_139_15
   MetaNetX MNXR99386

7. Fatty acid synthase  n C140, EC 2.3.1.85
   Dodecanoate (n-C12:0) + 3 H+ + Malonyl CoA + 2 NADPH → CO2 + CoA + H2O + 2 NADP+ + Tetradecanoate (n-C14:0)  (cytosol)
   Genes: k141_139_11 or k141_139_15
   MetaNetX MNXR99390

8. Fatty acid oxidation (tetradecanoate)
   ATP + 7 CoA + 6 FAD + 6 H2O + 6 NAD+ + Tetradecanoate (n-C14:0) → 7 Acetyl-CoA + AMP + 6 FADH2 + 6 H+ + 6 NADH + Diphosphate  (cytosol)
   MetaNetX MNXR99245

9. Fatty acid synthase  n C160, EC 2.3.1.85
   3 H+ + Malonyl CoA + 2 NADPH + Tetradecanoate (n-C14:0) → CO2 + CoA + H2O + Hexadecanoate (n-C16:0) + 2 NADP+  (cytosol)
   Genes: k141_139_15
   MetaNetX MNXR99396

10. Fatty acid synthase  n C180, EC 2.3.1.85
   3 H+ + Hexadecanoate (n-C16:0) + Malonyl CoA + 2 NADPH → CO2 + CoA + H2O + 2 NADP+ + Octadecanoate (n-C18:0)  (cytosol)
   Genes: k141_139_15
   MetaNetX MNXR99402

11. Fatty acid oxidation (octadecanoate)
   ATP + 9 CoA + 8 FAD + 8 H2O + 8 NAD+ + Octadecanoate (n-C18:0) → 9 Acetyl-CoA + AMP + 8 FADH2 + 8 H+ + 8 NADH + Diphosphate  (cytosol)
   MetaNetX MNXR99259

12. Fatty acid synthase  n C181
   4 H+ + Hexadecanoate (n-C16:0) + Malonyl CoA + 3 NADPH + O2 → CO2 + CoA + 3 H2O + 3 NADP+ + Octadecenoate (n-C18:1)  (cytosol)
   Genes: k141_139_15
   MetaNetX MNXR99406

13. Fatty acid synthase  n C161
   4 H+ + Malonyl CoA + 3 NADPH + O2 + Tetradecanoate (n-C14:0) → CO2 + CoA + 3 H2O + Hexadecenoate (n-C16:1) + 3 NADP+  (cytosol)
   Genes: k141_139_15
   MetaNetX MNXR99400

14. FAO11
   ATP + 8 CoA + 6 FAD + 7 H2O + Hexadecenoate (n-C16:1) + 7 NAD+ → 8 Acetyl-CoA + AMP + 6 FADH2 + 7 H+ + 7 NADH + Diphosphate  (cytosol)
   MetaNetX MNXR99247

15. Long-Chain-Fatty-Acid Coenzyme A Ligase
   ATP + CoA + Dodecanoate (n-C12:0) → AMP + Dodecanoyl-CoA (n-C12:0CoA) + Diphosphate  (cytosol)
   Genes: k141_18_28

16. Acyl CoA dehydrogenase  heptanoyl CoA
   FAD + Heptanoyl-COA + 2 H+ ⇌ FADH2 + Hep 2 enoyl CoA  (cytosol)

17. Fatty acid CoA thioesterase  pentanoate
   H2O + Pentanoyl-CoA → CoA + H+ + Pentanoate  (cytosol)

18. Fatty acid  CoA ligase  pentanoate
   ATP + CoA + Pentanoate → AMP + Diphosphate + Pentanoyl-CoA  (cytosol)
   Genes: k141_18_28

Subsystem: Fatty Acid Metabolism